Pathway: Cysteine and methionine metabolism - Mycoplasma suis KI3806
KEGG pathway msk00270
Organism: Mycoplasma suis KI3806 (Prokaryotes > Bacteria > Mycoplasmatota > Mycoplasma)
Derived from the reference map by orthology, which does not show that the pathway is active here.
Only part of this genome's gene assignments is listed here.
Class: Metabolism > Amino acid metabolism

## Methionine degradation (module M00035, partly present)
(1) L-Methionine => S-Adenosyl-L-methionine. Orthophosphate + Diphosphate + S-Adenosyl-L-methionine <=> ATP + L-Methionine + H2O (R00177, EC 2.5.1.6). Catalysed by S-adenosylmethionine synthetase: metK (MSUIS_00680).
(2) S-Adenosyl-L-methionine => S-Adenosyl-L-homocysteine. S-Adenosyl-L-methionine + DNA cytosine <=> S-Adenosyl-L-homocysteine + 5-Methylcytosine in DNA (R04858, EC 2.1.1.37). Catalysed by DNA (cytosine-5)-methyltransferase 1: mStyD4I (MSUIS_03370).
(3) S-Adenosyl-L-homocysteine => L-Homocysteine. Reaction R00192.
(4) L-Serine + L-Homocysteine => L-Cystathionine. Reaction R01290.

## Further reactions
  Mercaptopyruvate => 3-Mercaptolactate. 3-Mercaptolactate + NAD+ <=> Mercaptopyruvate + NADH + H+ (R03104, EC 1.1.1.27). Catalysed by L-lactate dehydrogenase: ldh (MSUIS_02480).
